Pathway: Biosynthesis of nucleotide sugars - Rickettsia rickettsii Brazil
KEGG pathway rrb01250
Organism: Rickettsia rickettsii Brazil (Prokaryotes > Bacteria > Alphaproteobacteria > Rickettsia)
Derived from the reference map by orthology, which does not show that the pathway is active here.
Class: Pathway map

CMP-KDO biosynthesis, ribulose-5P => CMP-KDO (module M00063, partly present):
1) D-Ribulose 5-phosphate => D-Arabinose 5-phosphate. D-Arabinose 5-phosphate <=> D-Ribulose 5-phosphate (R01530, EC 5.3.1.13). Catalysed by arabinose-5-phosphate isomerase: RPN_03180.
2) D-Arabinose 5-phosphate => 3-Deoxy-D-manno-octulosonate 8-phosphate. 3-Deoxy-D-manno-octulosonate 8-phosphate + Orthophosphate <=> Phosphoenolpyruvate + D-Arabinose 5-phosphate + H2O (R03254, EC 2.5.1.55). Catalysed by 2-dehydro-3-deoxyphosphooctonate aldolase (KDO 8-P synthase): RPN_06360.
3) 3-Deoxy-D-manno-octulosonate 8-phosphate => 3-Deoxy-D-manno-octulosonate. Reaction R03350. No gene is listed for this step.
4) 3-Deoxy-D-manno-octulosonate => CMP-3-deoxy-D-manno-octulosonate. CTP + 3-Deoxy-D-manno-octulosonate <=> Diphosphate + CMP-3-deoxy-D-manno-octulosonate (R03351, EC 2.7.7.38). Catalysed by 3-deoxy-manno-octulosonate cytidylyltransferase (CMP-KDO synthetase): RPN_03955.

GDP-Man biosynthesis, Man => GDP-Man (module M01015, partly present):
1) D-Mannose => D-Mannose 6-phosphate. Reaction R01326. No gene is listed for this step.
2) D-Mannose 6-phosphate <=> D-Mannose 1-phosphate (R01818, EC 5.4.2.8). Catalysed by phosphomannomutase: RPN_03200.
3) D-Mannose 1-phosphate => GDP-mannose. GTP + D-Mannose 1-phosphate <=> Diphosphate + GDP-mannose (R00885, EC 2.7.7.13). Catalysed by mannose-1-phosphate guanylyltransferase: RPN_01245.

Further reactions:
UDP-N-acetyl-alpha-D-glucosamine => UDP-N-acetyl-3-(1-carboxyvinyl)-D-glucosamine. Phosphoenolpyruvate + UDP-N-acetyl-alpha-D-glucosamine <=> UDP-N-acetyl-3-(1-carboxyvinyl)-D-glucosamine + Orthophosphate (R00660, EC 2.5.1.7). Catalysed by UDP-N-acetylglucosamine 1-carboxyvinyltransferase: RPN_02120.
UDP-N-acetyl-3-(1-carboxyvinyl)-D-glucosamine => UDP-N-acetylmuramate. UDP-N-acetylmuramate + NAD+ <=> UDP-N-acetyl-3-(1-carboxyvinyl)-D-glucosamine + NADH + H+ (R03191, EC 1.3.1.98). Catalysed by UDP-N-acetylmuramate dehydrogenase: murB (RPN_05020).
UDP-N-acetyl-3-(1-carboxyvinyl)-D-glucosamine => UDP-N-acetylmuramate. UDP-N-acetylmuramate + NADP+ <=> UDP-N-acetyl-3-(1-carboxyvinyl)-D-glucosamine + NADPH + H+ (R03192, EC 1.3.1.98). Catalysed by UDP-N-acetylmuramate dehydrogenase: murB.
dTDP-4-dehydro-beta-L-rhamnose => dTDP-L-rhamnose. dTDP-L-rhamnose + NADP+ <=> dTDP-4-dehydro-beta-L-rhamnose + NADPH + H+ (R02777, EC 1.1.1.133). Catalysed by dTDP-4-dehydrorhamnose reductase: RPN_04330.
UDP-2-acetamido-2,6-dideoxy-beta-L-talose <=> UDP-N-acetyl-beta-L-fucosamine (R10676, EC 5.1.3.28). Catalysed by UDP-N-acetyl-L-fucosamine synthase: RPN_04320.
UDP-glucose => UDP-glucuronate. UDP-glucose + H2O + 2 NAD+ <=> UDP-glucuronate + 2 NADH + 2 H+ (R00286, EC 1.1.1.22). Catalysed by UDPglucose 6-dehydrogenase: RPN_00365.
UDP-glucose <=> UDP-alpha-D-galactose (R00291, EC 5.1.3.2). Catalysed by UDP-glucose 4-epimerase: RPN_04325.
